AGORA2 Enterococcus faecalis T2: Glyoxylate and dicarboxylate metabolism
Organism: Enterococcus faecalis T2
5 reactions and 4 genes.

reaction | equation | compartment | EC | gene rule | PMID
2-Hydroxy-3-oxoadipate glyoxylate-lyase (carboxylating) | 2-Hydroxy-3-oxoadipate + CO2 <-> 2-Oxoglutarate + glyoxylate + H+ | cytosol | - | EFBG_RS09050 | -
Glyoxylate Oxidase | glyoxylate + H2O + NAD+ -> 2 H+ + NADH + oxalate(2-) | cytosol | - | WP_002359363.1 | -
Phosphoglycolate Phosphatase | 2-phosphonatoglycolate(3-) + H2O -> glycolate + phosphate | cytosol | 3.1.3.18 | EFBG_RS13565 | -
tartronate semialdehyde reductase irreversible | 2-Hydroxy-3-oxopropanoate + H+ + NADH -> D-glycerate + NAD+ | cytosol | - | EFBG_RS15235 or EFBG_RS15235 | -
tartronate semialdehyde reductase, NADP | 2-Hydroxy-3-oxopropanoate + H+ + NADPH <-> D-glycerate + NADP+ | cytosol | 1.1.1.60 | EFBG_RS15235 or EFBG_RS15235 | -

Genes: EFBG_RS09050, WP_002359363.1, EFBG_RS13565, EFBG_RS15235